2702.171 (emmamglass/Gardnerella_Pangenome), a genome-scale metabolic model of Gardnerella vaginalis: subsystems with one or two reactions
The model file names no subsystems; reactions are grouped by the subsystem or pathway that their identifiers have in BiGG, VMH, KEGG or MetaCyc, so a group may be only a fragment of its pathway.
Identifiers like gva:HMPREF0424_1090 are KEGG genes, often of other species, which seem to stand in for this genome's matching genes.

Zeatin biosynthesis
- DMAPP + tRNA <-> PPi + tRNA containing 6-isopentenyladenosine in the cytosol. delta2-isopentenyl-diphosphate:tRNA isopentenyltransferase (EC 2.5.1.75), encoded by gva:HMPREF0424_1090.

D-Alanine metabolism
- L-Alanine <-> D-Alanine in the cytosol. ALAR (EC 5.1.1.1), encoded by coa:DR71_1499 or gva:HMPREF0424_1052 or rrs:RoseRS_2559.
- ATP + 2 D-Alanine -> ADP + Phosphate + H+ + Ala-Ala in the cytosol. ALAALAr (EC 6.3.2.4), encoded by gva:HMPREF0424_1233.

Butanoate metabolism
- 4-Oxobutanoate + NADH + H+ <-> 4-Hydroxybutanoate + NAD in the cytosol. 4-Hydroxybutanoate:NAD+ oxidoreductase (EC 1.1.1.61, 1.2.1.16), encoded by gva:HMPREF0424_0561.
- Butanal + NAD + CoA <-> Butyryl-CoA + NADH + H+ in the cytosol. butanal dehydrogenase (EC 1.2.1.10, 1.2.1.57, 1.2.1.87), encoded by gva:HMPREF0424_0254.

Taurine and hypotaurine metabolism
- Acetate + ATP <-> Acetylphosphate + ADP in the cytosol. Acetate Kinase (Ec:2.7.2.1) (EC 2.7.2.15), encoded by gva:HMPREF0424_0623.
- Phosphate + Acetyl-CoA <-> CoA + Acetylphosphate in the cytosol. Acetyl-Coa:Phosphate Acetyltransferase (EC 2.3.1.8), encoded by gva:HMPREF0424_0624.

Ascorbate and aldarate metabolism
- L-Ascorbate + Protein N-pros-phosphohistidine <-> L-Ascorbate 6-phosphate + Protein histidine in the cytosol. rxn07486 (EC 2.7.1.69), encoded by gva:HMPREF0424_1264 or gva:HMPREF0424_0633 or gva:HMPREF0424_1267 or gva:HMPREF0424_1266.

Biosynthesis of ansamycins
- ribose-5-phosphate + Aminofructose 6-phosphate <-> Iminoerythrose 4-phosphate + Sedoheptulose7-phosphate in the cytosol. 1-deoxy-1-imino-D-erythrose 4-phosphate synthase (EC 2.2.1.1), encoded by gva:HMPREF0424_0902 or apv:Apar_0129.

Ubiquinone and other terpenoid-quinone biosynthesis
- 2-Oxoglutarate + L-Tyrosine <-> p-hydroxyphenylpyruvate + L-Glutamate in the cytosol. Tyrosine Transaminase (EC 2.6.1.1, 2.6.1.5, 2.6.1.57), encoded by gva:HMPREF0424_0235 or gva:HMPREF0424_1220.
- 1-4-Dihydroxy-2-naphthoate + Phytyl diphosphate -> Demethylphylloquinone + CO2 + PPi + 2 H+ in the cytosol. rxn04673 (EC 2.5.1.-), encoded by gva:HMPREF0424_0615.

Histidine metabolism
- imidazole acetol-phosphate + L-Glutamate <-> L-histidinol-phosphate + 2-Oxoglutarate in the cytosol. 5-Amino-2-oxopentanoate:2-oxoglutarate aminotransferase (EC 2.6.1.9), encoded by gva:HMPREF0424_0235.
- H+ + L-Histidine -> Histamine + CO2 in the cytosol. L-Histidine Carboxy-Lyase (Histamine-Forming) (EC 4.1.1.22, 4.1.1.28), no gene assigned.

superpathway of seleno-compound metabolism
- O-Acetyl-L-serine + Selenide <-> Acetate + Selenocysteine in the cytosol. O3-Acetyl-L-serine acetate-lyase (adding hydrogen sulfide) (EC 2.5.1.47), encoded by gvg:HMPREF0421_21031 or pfla:Pflav_073950.

Glycosphingolipid biosynthesis - ganglio series
- GM2 + H2O <-> N-Acetyl-beta-D-galactosamine + GM3 in the cytosol. N-Acetyl-D-galactosaminyl-(N-acetylneuraminyl)-D-galactosyl-D- glucosylceramide N-acetylhexosaminohydrolase (EC 3.2.1.52), encoded by vig:BKP57_05100.

ribose phosphorylation
- Ribose <-> beta-D-Ribofuranose in the cytosol. D-Ribose Pyranase (EC 5.-.-.-, 5.4.99.-, 5.4.99.62), encoded by gva:HMPREF0424_1335.

Caprolactam degradation
- 2-Oxepanone + H2O -> 6-Hydroxyhexanoate + H+ in the cytosol. epsilon-Caprolactone lactonohydrolase (EC 3.1.1.-, 3.1.1.17), encoded by lmoi:VV02_08280.

Cyanoamino acid metabolism
- H2O + (R)-Prunasin <-> Mandelonitrile + ALPHA-D-GLUCOSE in the cytosol. (R)-Prunasin beta-D-glucohydrolase (EC 3.2.1.118), encoded by noa:BKM31_32915 or now:GBF35_11770.
- (R)-Prunasin + ALPHA-D-GLUCOSE <-> (R)-Amygdalin + H2O in the cytosol. amygdalin beta-glucosidase (EC 3.2.1.117), encoded by noa:BKM31_32915 or now:GBF35_11770.

Phenylpropanoid biosynthesis
- beta-D-Glucosyl-2-coumarinate + H2O <-> beta-D-Glucose + 2-Coumarinate in the cytosol. Beta-D-Glucosyl-2-Coumarinate Glucohydrolase (EC 3.2.1.21), encoded by noa:BKM31_32915 or now:GBF35_11770.

Pentose and glucuronate interconversions
- UTP + Glucose-1-phosphate <-> PPi + UDP-glucose in the cytosol. GALU (EC 2.7.7.9), encoded by gva:HMPREF0424_0790.
- Pectin + H2O <-> Methanol + Pectate in the cytosol. Pectin pectylhydrolase (EC 3.1.1.11), encoded by rup:DTQ70_21470.

glycerol degradation V
- Glycerone + Phosphoenolpyruvate -> Glycerone-phosphate + Pyruvate in the cytosol. Phosphoenolpyruvate:glycerone phosphotransferase (EC 2.7.1.121), encoded by acta:C1701_17790.

Glyoxylate and dicarboxylate metabolism
- H2O + 10-Formyltetrahydrofolate <-> Formate + H+ + Tetrahydrofolate in the cytosol. Formyltetrahydrofolate Hydrolase (EC 3.5.1.10), encoded by sali:L593_08190.
- 2-Phosphoglycolate + H2O -> Glycolate + Phosphate in the cytosol. Phosphoglycolate Phosphatase, Glyoxysomal (EC 3.1.3.18), encoded by cter:A606_04300 or gva:HMPREF0424_0795.

Sulfur metabolism
- Alkanesulfonate + FMNH2 + O2 <-> FMN + RCHO + H2O + Sulfite in the cytosol. alkanesulfonate, reduced-FMN:oxygen oxidoreductase (EC 1.14.14.5), encoded by pam:PANA_1376.

Styrene degradation
- Acrylamide + H2O -> Acrylate + NH3 in the cytosol. Acrylamidase (EC 3.5.1.4), encoded by lagg:B0E33_10030 or vei:Veis_0353.

Tryptophan metabolism
- Indole-3-acetamide + H2O -> Indoleacetate + NH3 in the cytosol. Indole Acetamide Hydrolase (EC 3.5.1.4), encoded by lagg:B0E33_10030 or vei:Veis_0353.
- Serotonin + Acetyl-CoA -> N-Acetylserotonin + CoA + H+ in the cytosol. Acetyl-CoA:aralkylamine N-acetyltransferase (EC 2.3.1.87), encoded by sff:FOB90_08355.

Biotin metabolism
- BIOT + ATP -> Biotinyl-5-AMP + PPi in the cytosol. Biotin:CoA ligase (AMP-forming) (EC 6.2.1.11, 6.3.4.10, 6.3.4.11), encoded by gva:HMPREF0424_1201 or wci:WS105_0555.
- Apo-[carboxylase] + Biotinyl-5-AMP <-> Holo-[carboxylase] + AMP + 2 H+ in the cytosol. Biotinyl-5'-AMP:apo-[carboxylase] ligase (AMP-forming) (EC 6.3.4.10, 6.3.4.11, 6.3.4.15), encoded by gva:HMPREF0424_1201 or wci:WS105_0555.

Nitrogen metabolism
- Carbamate + ATP <-> ADP + Carbamoylphosphate in the cytosol. ATP:carbamate phosphotransferase (EC 2.7.2.2), encoded by haxi:HAALTHF_04080n or gva:HMPREF0424_0917 or gva:HMPREF0424_0918.
- N2 + 8 Reducedferredoxin + 16 H2O + 16 ATP <-> 8 Oxidizedferredoxin + H2 + 16 ADP + 16 Phosphate + 2 NH3 + 6 H+ in the cytosol. reduced ferredoxin:dinitrogen oxidoreductase (ATP-hydrolysing) (EC 1.18.6.1), encoded by mdv:C5Q96_04625 or con:TQ29_04800.

Sphingolipid metabolism
- Sulfatide + H2O <-> Cerebroside + Sulfate + H+ in the cytosol. Sulfatide sulfohydrolase (EC 3.1.6.1, 3.1.6.8), encoded by vir:X953_15095.

Steroid hormone biosynthesis
- Estrone 3-sulfate + H2O -> Estrone + Sulfate + H+ in the cytosol. Estrone 3-sulfate sulfohydrolase (EC 3.1.6.1, 3.1.6.2), encoded by vir:X953_15095.

Chloroalkane and chloroalkene degradation
- Ethyne + H2O + ATP + H+ + Reducedferredoxin <-> Ethylene + ADP + Phosphate + Oxidizedferredoxin in the cytosol. Reduced Ferredoxin:Acetylene Oxidoreductase (Atp-Hydrolysing) (EC 1.18.6.1), encoded by mdv:C5Q96_04625 or con:TQ29_04800.
- cis-3-Chloro-2-propene-1-ol + NAD <-> cis-3-Chloroallyl aldehyde + NADH + H+ in the cytosol. cis-3-Chloro-2-propene-1-ol:NAD+ oxidoreductase (EC 1.1.1.1), encoded by gva:HMPREF0424_0254.

N-Glycan biosynthesis
- GDP-mannose + Dolichyl phosphate + H+ <-> Dolichyl phosphate D-mannose + GDP in the cytosol. GDPmannose:dolichyl-phosphate O-beta-D-mannosyltransferase (EC 2.4.1.83), encoded by mag:amb1082 or nsr:NS506_07821.

Penicillin and cephalosporin biosynthesis
- Penam + H2O <-> Penicilloic acid + H+ in the cytosol. Penicillin hydrolase (EC 3.5.2.6), encoded by afn:Acfer_0879.

molybdenum cofactor biosynthesis
- Molybdopterin + ATP <-> 5'-O-{[({[(5aR,8R,9aR)-2-amino-4-oxo-6-sulfanyl-7-sulfido-3,5,5a,8,9a,10-hexahydro-4H-pyrano[3,2-g]pteridin-8-yl]methoxy}phosphinato)oxy]phosphinato}adenosine + PPi in the cytosol. ATP:molybdopterin adenylyltransferase (EC 2.7.7.75), encoded by bbay:A4V04_07180.
- Molybdate + H+ + 5'-O-{[({[(5aR,8R,9aR)-2-amino-4-oxo-6-sulfanyl-7-sulfido-3,5,5a,8,9a,10-hexahydro-4H-pyrano[3,2-g]pteridin-8-yl]methoxy}phosphinato)oxy]phosphinato}adenosine <-> Mo-molybdopterin + H2O + AMP in the cytosol. Adenylyl-Molybdopterin:Molybdate Molybdate Transferase (Amp-Forming) (EC 2.10.1.1), encoded by iva:Isova_2221 or aai:AARI_04680.

Nitrotoluene degradation
- 2,4-Diamino-6-nitrotoluene <-> 2,4-Diamino-6-hydroxylaminotoluene in the cytosol. rxn07824 (EC 1.12.99.6, 1.2.7.1, 1.2.99.2), encoded by cthm:CFE_0172.

Naphthalene degradation
- (2-Naphthyl)methanol + NAD <-> 2-Naphthaldehyde + NADH + H+ in the cytosol. Alcohol:Nad+ Oxidoreductase (EC 1.1.1.1), encoded by gva:HMPREF0424_0254.
- 1-Naphthalenemethanol + NAD <-> 1-Naphthaldehyde + NADH + H+ in the cytosol. 1-Hydroxymethylnaphthalene:Nad+ Oxidoreductase (EC 1.1.1.1), encoded by gva:HMPREF0424_0254.

Fatty Acid Degradation
- 1-Alcohol + NAD <-> NADH + H+ + RCHO in the cytosol. primary_alcohol:NAD+ oxidoreductase (EC 1.1.1.1, 1.1.1.71), encoded by gva:HMPREF0424_0254.
- 2 Acetyl-CoA <-> Acetoacetyl-CoA + CoA in the cytosol. Acetyl-Coa C-Acyltransferase, Putative / 3-Ketoacyl-Coa Thiolase, Putative (EC 2.3.1.9), encoded by gva:HMPREF0424_0362.

Fatty acid elongation
- Acetyl-CoA + Butyryl-CoA <-> 3-Oxohexanoyl-CoA + CoA in the cytosol. Acetyl-Coa C-Acyltransferase, Putative / 3-Ketoacyl-Coa Thiolase, Putative (EC 2.3.1.16, 2.3.1.9), encoded by gva:HMPREF0424_0362.

Butirosin and neomycin biosynthesis
- NADPH + FMN + H+ <-> NADP + FMNH2 in the cytosol. FMN reductase (EC 1.5.1.-, 1.5.1.29, 1.5.1.38), encoded by gvg:HMPREF0421_20229.

cyanate degradation
- H+ + H2CO3 <-> H2O + CO2 in the cytosol. Carbonic acid hydro-lyase (EC 4.2.1.1), encoded by gva:HMPREF0424_0017.

Glutathione metabolism
- R-S-Cysteinylglycine + H2O <-> R-S-Alanine + Glycine in the cytosol. Cytosol Aminopeptidase (EC 3.4.11.1, 3.4.11.2, 3.4.11.23), encoded by gva:HMPREF0424_1149.
- Cys-Gly + H2O <-> Glycine + L-Cysteine in the cytosol. L-cysteinylglycine dipeptidase (EC 3.4.11.1, 3.4.11.2, 3.4.11.23), encoded by gva:HMPREF0424_1149.

enterobacterial common antigen biosynthesis
- UDP-N-acetylglucosamine + Undecaprenylphosphate <-> Undecaprenyl diphospho N-acetyl-glucosamine + UMP in the cytosol. Udp-N-Acetyl-D-Glucosamine:Undecaprenyl-Phosphate N-Acetyl-D-Glucosamine Phosphotransferase (EC 2.7.8.33), encoded by gva:HMPREF0424_1083.

Synthesis and degradation of ketone bodies
- H2O + Acetyl-CoA + Acetoacetyl-CoA -> CoA + H+ + HMG-CoA in the cytosol. Hydroxymethylglutaryl Coa Synthase, Mitochondrial (EC 2.3.3.10, 4.1.3.5), encoded by gva:HMPREF0424_0359.

Chlorocyclohexane and chlorobenzene degradation
- Chloroacetic acid + H2O <-> Cl- + H+ + Glycolate in the cytosol. Chloroacetic acid halidohydrolase (EC 3.8.1.2, 3.8.1.3), encoded by gva:HMPREF0424_0848.

assimilatory sulfate reduction II
- 6 Oxidized-ferredoxins + 3 H2O + H2S <-> 6 Reduced-ferredoxins + 6 H+ + Sulfite in the cytosol. SULFITE-REDUCTASE-FERREDOXIN-RXN (EC 1.8.7.1), no gene assigned.

superpathway of chorismate metabolism
- L-Glutamate -> L-Glutamine + Chorismate in the cytosol. rxn47399_c (EC 2.6.1.85), no gene assigned.

sulfide oxidation IV (metazoa)
- GSH + H2S2O3 <-> S-Sulfanylglutathione + Sulfite in the cytosol. rxn40668_c, no gene assigned.

hydrogen sulfide biosynthesis I
- H+ + Mercaptopyruvate <-> Pyruvate + H2S in the cytosol. RXN0-6945, no gene assigned.

superpathway of phospholipid biosynthesis I (bacteria)
- (2R)-2,3-bis(octadecanoyloxy)propyl phosphate + CTP <-> CDP-1,2-dioctadecanoylglycerol + PPi in the cytosol. Cytidine Diphosphoglyceride Pyrophosphorylase (EC 2.7.7.41), no gene assigned.

Steroid biosynthesis
- Squalene 2,3-oxide <-> Cycloartenol in the cytosol. (S)-2,3-Epoxysqualene mutase (cyclizing, cycloartenol-forming) (EC 5.4.99.8), no gene assigned.

lovastatin biosynthesis
- 11 NADPH + S-Adenosyl-L-methionine + Acetyl-CoA + 18 H+ + 8 Malonyl-CoA -> 6 H2O + 11 NADP + 9 CoA + 8 CO2 + S-Adenosyl-homocysteine + Dihydromonacolin L in the cytosol. Acyl-Coa:Malonyl-Coa C-Acyltransferase (Decarboxylating, Oxoacyl- And Enoyl-Reducing, Thioester-Hydrolysing) (EC 2.3.1.161), no gene assigned.

L-methionine biosynthesis I
- (2R)-2-azaniumyl-4-{[(2R)-2-azaniumyl-2-carboxylatoethyl]sulfanyl}butanoate <-> Homocysteine + Dehydroalanine in the cytosol. rxn42332_c, no gene assigned.

superpathway of coenzyme A biosynthesis III (mammals)
- ADP + H+ -> ATP + PAN in the cytosol. type III pantothenate kinase (EC 2.7.1.33), no gene assigned.

sulfur oxidation II (Fe+3-dependent)
- 3 H2O + 4 fe3 + S-Sulfanylglutathione -> GSH + 5 H+ + Sulfite + 4 Fe2+ in the cytosol. SULFFEOXIDO-RXN, no gene assigned.

oleate biosynthesis III (cyanobacteria)
- Glycerol-3-phosphate + Stearoyl-[acyl-carrier protein] <-> ACP + 1-octadecanoyl-sn-glycerol 3-phosphate in the cytosol. glycerol-3-phosphate acyltransferase (C18:0), no gene assigned.

superpathway of indole-3-acetate conjugate biosynthesis
- ATP + L-Leucine + Indoleacetate -> PPi + AMP + H+ in the cytosol. rxn46381_c, no gene assigned.

archaetidylserine and archaetidylethanolamine biosynthesis
- 16 Oxidized-ferredoxins + (2S)-2,3-bis{[(3R,7R,11R)-3,7,11,15-tetramethylhexadecyl]oxy}propyl phosphate <-> 16 H+ + 2,3-Bis-O-(geranylgeranyl)glycerol 1-phosphate + 16 Reduced-ferredoxins in the cytosol. rxn45744_c, no gene assigned.

hydrogen sulfide biosynthesis II (mammalian)
- L-Cysteine <-> H2S + (2R)-2-azaniumyl-4-{[(2R)-2-azaniumyl-2-carboxylatoethyl]sulfanyl}butanoate in the cytosol. rxn45238_c, no gene assigned.

hydrogen production I
- NAD + 2 H2 + 2 Oxidized-ferredoxins <-> NADH + 3 H+ + 2 Reduced-ferredoxins in the cytosol. bifurcating [FeFe] hydrogenase (EC 1.12.1.4), no gene assigned.

nitrite-dependent anaerobic methane oxidation
- 2 NO <-> O2 + N2 in the cytosol. R09996, no gene assigned.